Cardiolipin Biosynthesis CL(18:3(6Z,9Z,12Z)/18:3(6Z,9Z,12Z)/18:3(6Z,9Z,12Z)/22:1(13Z)) (SMP0082028, PW083044)

Organism: Arabidopsis thaliana
Category: Metabolite Pathway / Metabolic

Summary:
Cardiolipin (CL) is an important component of the inner mitochondrial membrane, and it is essential for the optimal function of numerous enzymes that are involved in mitochondrial energy metabolism (Wikipedia). Cardiolipin biosynthesis occurs mainly in the mitochondria. All membrane-localized enzymes are coloured dark green in the image. First, dihydroxyacetone phosphate (or glycerone phosphate) from glycolysis is used by the chloroplastic enzyme glycerol-3-phosphate dehydrogenase [NAD(+)] to synthesize sn-glycerol 3-phosphate. Second, the mitochondrial enzyme glycerol-3-phosphate acyltransferase esterifies an acyl-group to the sn-1 position of sn-glycerol 3-phosphate to form 1-acyl-sn-glycerol 3-phosphate (lysophosphatidic acid or LPA). Third, the enzyme 1-acyl-sn-glycerol-3-phosphate acyltransferase converts LPA into phosphatidic acid (PA or 1,2-diacyl-sn-glycerol 3-phosphate) by esterifying an acyl-group to the sn-2 position of the glycerol backbone. PA is then transferred to the inner mitochondrial membrane to continue cardiolipin synthesis. Fourth, magnesium-dependent phosphatidate cytidylyltransferase catalyzes the conversion of PA into CDP-diacylglycerol. Fifth, CDP-diacylglycerol--glycerol-3-phosphate 3-phosphatidyltransferase synthesizes phosphatidylglycerophosphate (PGP). Sixth, phosphatidylglycerophosphatase and protein-tyrosine phosphatase dephosphorylates PGP to form phosphatidylglycerol (PG). Last, cardiolipin synthase catalyzes the synthesis of cardiolipin by transferring a phosphatidyl group from a second CDP-diacylglycerol to PG. It requires a divalent metal cation cofactor.

Reactions:
1. NADH + Dihydroxyacetone phosphate + Hydrogen Ion => NAD + Glycerol 3-phosphate; enzyme: Glycerol-3-phosphate dehydrogenase [NAD(+)], chloroplastic (DHAPRD)
2. gamma-Linolenoyl-CoA + Glycerol 3-phosphate => Coenzyme A + LPA(18:3(6Z,9Z,12Z)/0:0); enzyme: glycerol-3-phosphate acyltransferase 1 (GPAT1)
3. LPA(18:3(6Z,9Z,12Z)/0:0) + gamma-Linolenoyl-CoA => Coenzyme A + PA(18:3(6Z,9Z,12Z)/18:3(6Z,9Z,12Z)); enzyme: 1-acyl-sn-glycerol-3-phosphate acyltransferase 3 (LPAT3)
4. Transport: PA(18:3(6Z,9Z,12Z)/18:3(6Z,9Z,12Z)) [Mitochondrial Outer Membrane] => PA(18:3(6Z,9Z,12Z)/18:3(6Z,9Z,12Z)) [Mitochondrial Inner Membrane]
5. Cytidine triphosphate + PA(18:3(6Z,9Z,12Z)/18:3(6Z,9Z,12Z)) => CDP-DG(18:3(6Z,9Z,12Z)/18:3(6Z,9Z,12Z)) + Pyrophosphate; enzyme: Phosphatidate cytidylyltransferase 1 (CDS1); EC 2.7.7.41
6. CDP-DG(18:3(6Z,9Z,12Z)/18:3(6Z,9Z,12Z)) + Glycerol 3-phosphate => Cytidine monophosphate + PGP(18:3(6Z,9Z,12Z)/18:3(6Z,9Z,12Z)); enzyme: CDP-diacylglycerol--glycerol-3-phosphate 3-phosphatidyltransferase 1, chloroplastic (PGP1); EC 2.7.8.5
7. Water + PGP(18:3(6Z,9Z,12Z)/18:3(6Z,9Z,12Z)) => PG(18:3(6Z,9Z,12Z)/18:3(6Z,9Z,12Z)) + Phosphate; enzyme: Putative dual specificity protein phosphatase DSP8 (AT2G35680)
8. PG(18:3(6Z,9Z,12Z)/18:3(6Z,9Z,12Z)) + CDP-DG(18:3(6Z,9Z,12Z)/22:1(13Z)) => Cytidine monophosphate + CL(18:3(6Z,9Z,12Z)/18:3(6Z,9Z,12Z)/18:3(6Z,9Z,12Z)/22:1(13Z)); enzyme: Cardiolipin synthase (CMP-forming), mitochondrial (CLS)

Linked pathways:
Glycolysis via Dihydroxyacetone phosphate

Proteins:
Cardiolipin synthase (CMP-forming), mitochondrial (CLS, Q93YW7); Phosphatidate cytidylyltransferase 1 (CDS1, O04928); 1-acyl-sn-glycerol-3-phosphate acyltransferase 3 (LPAT3, Q9SYC8); Putative dual specificity protein phosphatase DSP8 (AT2G35680, Q9ZQP1); glycerol-3-phosphate acyltransferase 1 (GPAT1, Q9SHJ5); CDP-diacylglycerol--glycerol-3-phosphate 3-phosphatidyltransferase 1, chloroplastic (PGP1, O80952); Glycerol-3-phosphate dehydrogenase [NAD(+)] 1, chloroplastic (DHAPRD, Q9SCX9)

Metabolites:
CDP-DG(18:3(6Z,9Z,12Z)/18:3(6Z,9Z,12Z)); CDP-DG(18:3(6Z,9Z,12Z)/22:1(13Z)); CL(18:3(6Z,9Z,12Z)/18:3(6Z,9Z,12Z)/18:3(6Z,9Z,12Z)/22:1(13Z)); Coenzyme A; Cytidine monophosphate; Cytidine triphosphate; Dihydroxyacetone phosphate; Glycerol 3-phosphate; Hydrogen Ion; LPA(18:3(6Z,9Z,12Z)/0:0); NAD; NADH; PA(18:3(6Z,9Z,12Z)/18:3(6Z,9Z,12Z)); PG(18:3(6Z,9Z,12Z)/18:3(6Z,9Z,12Z)); PGP(18:3(6Z,9Z,12Z)/18:3(6Z,9Z,12Z)); Phosphate; Pyrophosphate; Water; gamma-Linolenoyl-CoA

References:
PMID 22409430, PMID 22303259, PMID 9628582, PMID 27862469, PMID 14593172, PMID 12897259, PMID 11130712, PMID 14993207, PMID 9085581, PMID 12068104, PMID 10617197